One subsystem of EMBL GEMs Vibrio parahaemolyticus RIMD 2210633, a genome-scale metabolic model of Vibrio parahaemolyticus RIMD 2210633: 14 reactions and 23 genes.
The model file names no subsystems; reactions are grouped by the subsystem or pathway that their identifiers have in BiGG, VMH, KEGG or MetaCyc, so a group may be only a fragment of its pathway.

reaction | equation | compartment | EC | gene rule | PMID
Aspartate kinase | L-Aspartate + ATP <=> 4-Phospho-L-aspartate + ADP | cytosol | 2.7.2.4 | NP_796873.1 or NP_798098.1 or NP_798926.1 or NP_799095.1 or NP_799143.1 | -
Aspartate-semialdehyde dehydrogenase | L-Aspartate 4-semialdehyde + NADP+ + Phosphate <=> 4-Phospho-L-aspartate + H+ + NADPH | cytosol | 1.2.1.11 | NP_798503.1 or NP_798571.1 | -
L-allo-threonine dehydrogenase | L-Allo-threonine + NADP+ <=> L-2-Amino-3-oxobutanoate + H+ + NADPH | cytosol | 1.1.1.381 | NP_800785.1 | -
Homoserine dehydrogenase (NADPH) | L-Homoserine + NADP+ <=> L-Aspartate 4-semialdehyde + H+ + NADPH | cytosol | 1.1.1.3 | NP_796873.1 or NP_799143.1 | -
Dihydrodipicolinate synthase | L-Aspartate 4-semialdehyde + Pyruvate => 2,3-Dihydrodipicolinate + H+ + 2 H2O | cytosol | - | NP_797714.1 or NP_798652.1 | -
Dihydrodipicolinate reductase (NADPH) | 2,3-Dihydrodipicolinate + H+ + NADPH => NADP+ + 2,3,4,5-Tetrahydrodipicolinate | cytosol | 1.3.1.26 | NP_796848.1 | -
Tetrahydrodipicolinate succinylase | H2O + Succinyl-CoA + 2,3,4,5-Tetrahydrodipicolinate => CoA + N-Succinyl-2-L-amino-6-oxoheptanedioate | cytosol | 2.3.1.117 | NP_796580.1 or NP_798759.1 | -
Succinyldiaminopimelate transaminase | 2-Oxoglutarate + N-Succinyl-LL-2,6-diaminoheptanedioate <=> L-Glutamate + N-Succinyl-2-L-amino-6-oxoheptanedioate | cytosol | 2.6.1.17 | NP_799176.1 or NP_799909.1 | -
Homoserine kinase | ATP + L-Homoserine => ADP + H+ + O-Phospho-L-homoserine | cytosol | 2.7.1.39 | NP_796874.1 | -
Threonine synthase | H2O + O-Phospho-L-homoserine => Phosphate + L-Threonine | cytosol | 4.2.3.1 | NP_796875.1 | -
Succinyl-diaminopimelate desuccinylase | H2O + N-Succinyl-LL-2,6-diaminoheptanedioate => LL-2,6-Diaminoheptanedioate + Succinate | cytosol | 3.5.1.18 | NP_798648.1 or NP_801121.1 | -
Diaminopimelate epimerase | LL-2,6-Diaminoheptanedioate <=> Meso-2,6-Diaminoheptanedioate | cytosol | 5.1.1.7 | NP_799362.1 | -
Diaminopimelate decarboxylase | Meso-2,6-Diaminoheptanedioate + H+ => CO2 + L-Lysine | cytosol | 4.1.1.20 | NP_799363.1 or NP_801172.1 | -
Lysine decarboxylase | H+ + L-Lysine => 1,5-Diaminopentane + CO2 | cytosol | 4.1.1.18 | NP_799269.1 | -

Subsystem: Threonine and Lysine Metabolism